One subsystem of AGORA2 Klebsiella pneumoniae UHKPC23, a genome-scale metabolic model of Klebsiella pneumoniae UHKPC23, version 2.01: 211 reactions and 92 genes (part 1 of 2).
Reactions are grouped by the subsystem they have in other AGORA2 strains.

1. 2-Acyl-1-(1-alkenyl)-sn-glycero-3-phosphate hydrolase
   2-Acyl-1-(1-Alkenyl)-Sn-Glycero-3-Phosphate + H2O ⇌ 1-Alkenyl-2-acylglycerol + 2 H+ + phosphate  (cytoplasm)
   Genes: WP_002911505.1

2. CDPcholine:1-alkenyl-2-acylglycerol cholinephosphotransferase
   1-Alkenyl-2-acylglycerol + CDPcholine ⇌ Choline plasmalogen + CMP + H+  (cytoplasm)
   Genes: WP_004144121.1

3. Acetyl-CoA:1-alkyl-sn-glycero-3-phosphate 2-O-acetyltransferase
   1-alkyl-sn-glycerol 3-phosphate(1-) + Acetyl-CoA + H+ ⇌ 2-Acetyl-1-alkyl-sn-glycero-3-phosphate + CoA  (cytoplasm)
   Genes: HK30_RS24945 or HK30_RS05495 or WP_002901491.1 or WP_002902981.1

4. 14-methyl-hexa-decanoyl-ACP[acyl-carrier-protein] transferase, EC 2.3.1.180
   14-methyl-hexa-decanoyl-ACP + CoA ⇌ acyl carrier protein + fa12coa,Anteiso-C17:0 CoA Anteisoheptadecanoyl-CoA  (cytoplasm)
   Genes: HK30_RS01665 or HK30_RS11980 or WP_002899289.1

5. 2-methylbutanoyl-CoA[acyl-carrier-protein] transferase, EC 2.3.1.180
   2-methylbutanoyl-CoA(4-) + acyl carrier protein ⇌ 2-methylbutanoyl-ACP,2-methylbutyryl-ACP + CoA  (cytoplasm)
   Genes: WP_002899289.1 or HK30_RS01665 or HK30_RS11980

6. 12-methyl-tetra-decanoyl-ACP[acyl-carrier-protein] transferase, EC 2.3.1.180
   12-methyl-tetra-decanoyl-ACP + CoA ⇌ acyl carrier protein + fa4coa,Anteiso-C15:0 CoA Anteisopentadecanoyl-CoA  (cytoplasm)
   Genes: HK30_RS01665 or HK30_RS11980 or WP_002899289.1

7. 2-methylpropionyl-CoA[acyl-carrier-protein] transferase, EC 2.3.1.180
   acyl carrier protein + isobutyryl-CoA(4-) ⇌ 2-methylpropionyl-ACP,isobutyryl-ACP + CoA  (cytoplasm)
   Genes: HK30_RS01665 or HK30_RS11980 or WP_002899289.1

8. 14-methyl-pentadecanoyl-ACP[acyl-carrier-protein] transferase, EC 2.3.1.180
   14-methyl-pentadecanoyl-ACP + CoA ⇌ acyl carrier protein + fa6coa,Iso-C16:0 CoA Isohexadecanoyl-CoA  (cytoplasm)
   Genes: WP_002899289.1 or HK30_RS11980 or HK30_RS01665

9. 15-methyl-hexa-decanoyl-ACP[acyl-carrier-protein] transferase, EC 2.3.1.180
   15-methyl-hexa-decanoyl-ACP + CoA ⇌ acyl carrier protein + fa11coa, Iso-C17:0 CoA Isoheptadecanoyl-CoA  (cytoplasm)
   Genes: WP_002899289.1 or HK30_RS01665 or HK30_RS11980

10. 13-methyl-tetra-decanoyl-ACP[acyl-carrier-protein] transferase, EC 2.3.1.180
   13-methyl-tetra-decanoyl-ACP + CoA ⇌ acyl carrier protein + fa3coa,Iso-C15:0 CoA Isopentadecanoyl-CoA  (cytoplasm)
   Genes: WP_002899289.1 or HK30_RS01665 or HK30_RS11980

11. 12-methyl-tridecanoyl-ACP[acyl-carrier-protein] transferase, EC 2.3.1.180
   12-methyl-tridecanoyl-ACP + CoA ⇌ acyl carrier protein + fa1coa,Iso-C14:0 CoA Isotetradecanoyl-CoA  (cytoplasm)
   Genes: HK30_RS11980 or HK30_RS01665 or WP_002899289.1

12. 3-methylbutanoyl-CoA[acyl-carrier-protein] transferase, EC 2.3.1.180
   acyl carrier protein + Isovaleryl-CoA ⇌ 3-methylbutanoyl-ACP,isovaleryl-ACP + CoA  (cytoplasm)
   Genes: HK30_RS01665 or HK30_RS11980 or WP_002899289.1

13. hexadecanoyl-ACP[acyl-carrier-protein] transferase, EC 2.3.1.180
   CoA + Palmitoyl-ACP (n-C16:0ACP) ⇌ acyl carrier protein + Palmitoyl-CoA (n-C16:0CoA)  (cytoplasm)
   Genes: HK30_RS01665 or HK30_RS11980 or WP_002899289.1

14. stearyl-ACP[acyl-carrier-protein] transferase, EC 2.3.1.180
   CoA + Octadecanoyl-ACP (n-C18:0ACP) ⇌ acyl carrier protein + Stearoyl-CoA (n-C18:0CoA)  (cytoplasm)
   Genes: WP_002899289.1 or HK30_RS01665 or HK30_RS11980

15. tetradecanoyl-ACP[acyl-carrier-protein] transferase, EC 2.3.1.180
   CoA + Myristoyl-ACP (n-C14:0ACP) ⇌ acyl carrier protein + Tetradecanoyl-CoA (n-C14:0CoA)  (cytoplasm)
   Genes: WP_002899289.1 or HK30_RS01665 or HK30_RS11980

16. myristoyl-1-acylglycerol-3-phosphate O-acyltransferase, EC 2.3.1.51
   1-tetradecanoyl-sn-glycerol 3-phosphate + Tetradecanoyl-CoA (n-C14:0CoA) → CoA + 1,2-ditetradecanoyl-sn-glycerol 3-phosphate  (cytoplasm)
   Genes: WP_002916826.1 or HK30_RS17855

17. CDP-diacylglycerol synthetase (n-C14:0), EC 2.7.7.41
   CTP + H+ + 1,2-ditetradecanoyl-sn-glycerol 3-phosphate → CDP-1,2-ditetradecanoylglycerol + Diphosphate  (cytoplasm)
   Genes: WP_002889318.1 or HK30_RS21960

18. CDP-Diacylglycerol pyrophostatase (n-C14:0), EC 3.6.1.26
   CDP-1,2-ditetradecanoylglycerol + H2O → CMP + 2 H+ + 1,2-ditetradecanoyl-sn-glycerol 3-phosphate  (cytoplasm)
   Genes: HK30_RS08700

19. Phosphatidylglycerol synthase (n-C14:0), EC 2.7.8.5
   CDP-1,2-ditetradecanoylglycerol + Glycerol 3-phosphate → CMP + H+ + Phosphatidylglycerophosphate (ditetradecanoyl, n-C14:0)  (cytoplasm)
   Genes: HK30_RS13445 or WP_002911537.1

20. phosphatidylglycerol phosphate phosphatase (n-C14:0), EC 3.1.3.27
   H2O + Phosphatidylglycerophosphate (ditetradecanoyl, n-C14:0) → Phosphatidylglycerol (ditetradecanoyl, n-C14:0) + phosphate  (cytoplasm)
   Genes: WP_004191729.1 or HK30_RS04170 or HK30_RS05205 or WP_002901779.1

21. myristoyl-cardiolipin synthase, EC 2.7.8.-
   2 Phosphatidylglycerol (ditetradecanoyl, n-C14:0) ⇌ cardiolipin (tetratetradecanoyl, n-C14:0) + Glycerol  (cytoplasm)
   Genes: HK30_RS16875 or HK30_RS05695

22. palmitoyl-cardiolipin synthase, EC 2.7.8.-
   2 Phosphatidylglycerol (dihexadecanoyl, n-C16:0) ⇌ cardiolipin (tetrahexadecanoyl, n-C16:0) + Glycerol  (cytoplasm)
   Genes: HK30_RS16875 or HK30_RS05695

23. stearoyl-cardiolipin synthase, EC 2.7.8.-
   2 Phosphatidylglycerol (dioctadecanoyl, n-C18:0) ⇌ cardiolipin (tetraoctadecanoyl, n-C18:0) + Glycerol  (cytoplasm)
   Genes: HK30_RS05695 or HK30_RS16875

24. anteisopentadecanoyl-cardiolipin synthase, EC 2.7.8.-
   2 Phosphatidylglycerol (12-methyl-tetradecanoyl, anteiso-C15) ⇌ cardiolipin (12-methyl-tetradecanoyl, anteiso-C15) + Glycerol  (cytoplasm)
   Genes: HK30_RS16875 or HK30_RS05695

25. anteisoheptadecanoyl-cardiolipin synthase, EC 2.7.8.-
   2 Phosphatidylglycerol (14-methyl-hexadecanoyl, anteiso-C17) ⇌ cardiolipin (14-methyl-hexadecanoyl, anteiso-C17) + Glycerol  (cytoplasm)
   Genes: HK30_RS16875 or HK30_RS05695

26. isotetradecanoyl-cardiolipin synthase, EC 2.7.8.-
   2 Phosphatidylglycerol (12-methyltridecanoyl, iso-C14) ⇌ cardiolipin (12-methyl-tridecanoyl, iso-C14) + Glycerol  (cytoplasm)
   Genes: HK30_RS16875 or HK30_RS05695

27. isopentadecanoyl-cardiolipin synthase, EC 2.7.8.-
   2 Phosphatidylglycerol (13-methyltetradecanoyl, iso-C15) ⇌ cardiolipin (13-methyl-tetradecanoyl, iso-C15) + Glycerol  (cytoplasm)
   Genes: HK30_RS16875 or HK30_RS05695

28. isohexadecanoyl-cardiolipin synthase, EC 2.7.8.-
   2 Phosphatidylglycerol (14-methylpentadecanoyl, iso-C16) ⇌ cardiolipin (14-methyl-pentadecanoyl, iso-C16) + Glycerol  (cytoplasm)
   Genes: HK30_RS05695 or HK30_RS16875

29. isoheptadecanoyl-cardiolipin synthase, EC 2.7.8.-
   2 Phosphatidylglycerol (15-methyl-hexadecanoyl, iso-C17) ⇌ cardiolipin (15-methyl-hexadecanoyl, iso-C17) + Glycerol  (cytoplasm)
   Genes: HK30_RS16875 or HK30_RS05695

30. Glycerol dehydratase, EC 4.2.1.30
   Glycerol → 3-Hydroxypropanal + H2O  (cytoplasm)
   Genes: WP_002917670.1

31. Glycerol dehydrogenase, EC 1.1.1.6
   Glycerol + NAD+ → glycerone + H+ + NADH  (cytoplasm)
   Genes: HK30_RS23805 or HK30_RS28830 or HK30_RS11650 or WP_004146274.1 or WP_002917681.1 or HK30_RS17545 or WP_002917681.1 or WP_004146274.1 or HK30_RS17545 or HK30_RS23805 or HK30_RS11650 or HK30_RS28830

32. dihydroxyacetone kinase, EC 2.7.1.29
   ATP + glycerone → ADP + Dihydroxyacetone phosphate + H+  (cytoplasm)
   Genes: HK30_RS17520

33. Alkaline Phosphatase, EC 3.1.3.1
   Dihydroxyacetone phosphate + H2O → glycerone + phosphate  (cytoplasm)
   Genes: WP_002904861.1 or HK30_RS03945 or WP_002902516.1 or WP_002904854.1 or WP_004232385.1 or WP_004151530.1 or WP_002895889.1

34. Glycerol-3-Phosphate Dehydrogenase (NAD), EC 1.1.1.94
   Glycerol 3-phosphate + NAD+ ⇌ Dihydroxyacetone phosphate + H+ + NADH  (cytoplasm)
   Genes: HK30_RS08425 or HK30_RS08425

35. Acyl-CoA:glycerone-phosphate O-acyltransferase
   Acyl coenzyme A + Dihydroxyacetone phosphate ⇌ 1-acylglycerone 3-phosphate(2-) + CoA + H+  (cytoplasm)
   Genes: HK30_RS03725 or WP_004146576.1

36. Glycerol hydro-lyase, EC 4.2.1.30
   Glycerol ⇌ H2O + (S)-lactaldehyde  (cytoplasm)
   Genes: WP_002917670.1

37. Glycerol Kinase, EC 2.7.1.30
   ATP + Glycerol → ADP + Glycerol 3-phosphate + H+  (cytoplasm)
   Genes: WP_002922944.1 or HK30_RS08720

38. glycerol-3-phosphate acyltransferase (C12:0), EC 2.3.1.15
   Dodecanoyl-ACP (n-C12:0ACP) + Glycerol 3-phosphate → 1-acyl-sn-glycerol 3-phosphate(2-) + acyl carrier protein  (cytoplasm)
   Genes: WP_002916866.1 or HK30_RS15435 or (HK30_RS0128150 and HK30_RS17710)

39. 1-tetradecanoyl-sn-glycerol 3-phosphate O-acyltransferase (n-C12:0), EC 2.3.1.51
   1-acyl-sn-glycerol 3-phosphate(2-) + Dodecanoyl-ACP (n-C12:0ACP) → acyl carrier protein + 1,2-didodecanoyl-sn-glycerol 3-phosphate  (cytoplasm)
   Genes: WP_002916826.1 or HK30_RS17855

40. CDP-diacylglycerol synthetase (n-C12:0), EC 2.7.7.41
   CTP + H+ + 1,2-didodecanoyl-sn-glycerol 3-phosphate → CDP-1,2-didodecanoylglycerol + Diphosphate  (cytoplasm)
   Genes: WP_002889318.1 or HK30_RS21960

41. CDP-Diacylglycerol pyrophostatase (n-C12:0), EC 3.6.1.26
   CDP-1,2-didodecanoylglycerol + H2O → CMP + 2 H+ + 1,2-didodecanoyl-sn-glycerol 3-phosphate  (cytoplasm)
   Genes: HK30_RS08700

42. Phosphatidylglycerol synthase (n-C12:0), EC 2.7.8.5
   CDP-1,2-didodecanoylglycerol + Glycerol 3-phosphate → CMP + H+ + Phosphatidylglycerophosphate (didodecanoyl, n-C12:0)  (cytoplasm)
   Genes: WP_002911537.1 or HK30_RS13445

43. phosphatidylglycerol phosphate phosphatase (n-C14:0), EC 3.1.3.27
   H2O + Phosphatidylglycerophosphate (didodecanoyl, n-C12:0) → Phosphatidylglycerol (didodecanoyl, n-C12:0) + phosphate  (cytoplasm)
   Genes: WP_004191729.1 or HK30_RS04170 or WP_002901779.1 or HK30_RS05205

44. Phosphatidylserine syntase (n-C12:0), EC 2.7.8.8
   CDP-1,2-didodecanoylglycerol + L-serine → CMP + H+ + phosphatidylserine (didodecanoyl, n-C12:0)  (cytoplasm)
   Genes: HK30_RS03045

45. Phosphatidylserine decarboxylase (n-C12:0), EC 4.1.1.65
   H+ + phosphatidylserine (didodecanoyl, n-C12:0) → CO2 + phosphatidylethanolamine (didodecanoyl, n-C12:0)  (cytoplasm)
   Genes: HK30_RS17230

46. Lysophospholipase L1 (2-acylglycerophosphotidate, n-C12:0), EC 3.1.1.5
   1-acyl-sn-glycerol 3-phosphate(2-) + H2O → laurate + Glycerol 3-phosphate + H+  (cytoplasm)
   Genes: WP_002883412.1 or HK30_RS07305

47. glycerol-3-phosphate acyltransferase (C14:0), EC 2.3.1.15
   Glycerol 3-phosphate + Myristoyl-ACP (n-C14:0ACP) → 1-tetradecanoyl-sn-glycerol 3-phosphate + acyl carrier protein  (cytoplasm)
   Genes: WP_002916866.1 or HK30_RS15435 or (HK30_RS0128150 and HK30_RS17710)

48. 1-tetradecanoyl-sn-glycerol 3-phosphate O-acyltransferase (n-C14:0), EC 2.3.1.51
   1-tetradecanoyl-sn-glycerol 3-phosphate + Myristoyl-ACP (n-C14:0ACP) → acyl carrier protein + 1,2-ditetradecanoyl-sn-glycerol 3-phosphate  (cytoplasm)
   Genes: HK30_RS17855 or WP_002916826.1

49. Lysophospholipase L1 (2-acylglycerophosphotidate, n-C14:0), EC 3.1.1.5
   1-tetradecanoyl-sn-glycerol 3-phosphate + H2O → Glycerol 3-phosphate + H+ + tetradecanoate (n-C14:0)  (cytoplasm)
   Genes: WP_002883412.1 or HK30_RS07305

50. glycerol-3-phosphate acyltransferase (C14:1), EC 2.3.1.15
   Glycerol 3-phosphate + cis-tetradec-7-enoyl-[acyl-carrier protein] (n-C14:1) → 1-tetradec-7-enoyl-sn-glycerol 3-phosphate + acyl carrier protein  (cytoplasm)
   Genes: HK30_RS15435 or WP_002916866.1 or (HK30_RS0128150 and HK30_RS17710)

51. 1-tetradec-7-enoyl-sn-glycerol 3-phosphate O-acyltransferase (n-C14:1), EC 2.3.1.51
   1-tetradec-7-enoyl-sn-glycerol 3-phosphate + cis-tetradec-7-enoyl-[acyl-carrier protein] (n-C14:1) → acyl carrier protein + 1,2-ditetradec-7-enoyl-sn-glycerol 3-phosphate  (cytoplasm)
   Genes: WP_002916826.1 or HK30_RS17855

52. CDP-diacylglycerol synthetase (n-C14:1), EC 2.7.7.41
   CTP + H+ + 1,2-ditetradec-7-enoyl-sn-glycerol 3-phosphate → CDP-1,2-ditetradec-7-enoylglycerol + Diphosphate  (cytoplasm)
   Genes: WP_002889318.1 or HK30_RS21960

53. CDP-Diacylglycerol pyrophostatase (n-C14:1), EC 3.6.1.26
   CDP-1,2-ditetradec-7-enoylglycerol + H2O → CMP + 2 H+ + 1,2-ditetradec-7-enoyl-sn-glycerol 3-phosphate  (cytoplasm)
   Genes: HK30_RS08700

54. Phosphatidylglycerol synthase (n-C14:1), EC 2.7.8.5
   CDP-1,2-ditetradec-7-enoylglycerol + Glycerol 3-phosphate → CMP + H+ + Phosphatidylglycerophosphate (ditetradec-7-enoyl, n-C14:1)  (cytoplasm)
   Genes: HK30_RS13445 or WP_002911537.1

55. phosphatidylglycerol phosphate phosphatase (n-C14:1), EC 3.1.3.27
   H2O + Phosphatidylglycerophosphate (ditetradec-7-enoyl, n-C14:1) → Phosphatidylglycerol (ditetradec-7-enoyl, n-C14:1) + phosphate  (cytoplasm)
   Genes: WP_004191729.1 or HK30_RS04170 or HK30_RS05205 or WP_002901779.1

56. Phosphatidylserine syntase (n-C14:1), EC 2.7.8.8
   CDP-1,2-ditetradec-7-enoylglycerol + L-serine → CMP + H+ + phosphatidylserine (ditetradec-7-enoyl, n-C14:1)  (cytoplasm)
   Genes: HK30_RS03045

57. Phosphatidylserine decarboxylase (n-C14:1), EC 4.1.1.65
   H+ + phosphatidylserine (ditetradec-7-enoyl, n-C14:1) → CO2 + phosphatidylethanolamine (ditetradec-7-enoyl, n-C14:1)  (cytoplasm)
   Genes: HK30_RS17230

58. Lysophospholipase L1 (2-acylglycerophosphotidate, n-C14:1), EC 3.1.1.5
   1-tetradec-7-enoyl-sn-glycerol 3-phosphate + H2O → Glycerol 3-phosphate + H+ + tetradecenoate (n-C14:1)  (cytoplasm)
   Genes: HK30_RS07305 or WP_002883412.1

59. glycerol-3-phosphate acyltransferase (C16:0), EC 2.3.1.15
   Glycerol 3-phosphate + Palmitoyl-ACP (n-C16:0ACP) → 1-hexadecanoyl-sn-glycerol 3-phosphate + acyl carrier protein  (cytoplasm)
   Genes: WP_002916866.1 or HK30_RS15435 or (HK30_RS17710 and HK30_RS0128150)

60. palmitoyl-1-acylglycerol-3-phosphate O-acyltransferase, EC 2.3.1.51
   1-hexadecanoyl-sn-glycerol 3-phosphate + Palmitoyl-CoA (n-C16:0CoA) → CoA + 1,2-dihexadecanoyl-sn-glycerol 3-phosphate  (cytoplasm)
   Genes: HK30_RS17855 or WP_002916826.1

61. CDP-diacylglycerol synthetase (n-C16:0), EC 2.7.7.41
   CTP + H+ + 1,2-dihexadecanoyl-sn-glycerol 3-phosphate → CDP-1,2-dihexadecanoylglycerol + Diphosphate  (cytoplasm)
   Genes: HK30_RS21960 or WP_002889318.1

62. CDP-Diacylglycerol pyrophostatase (n-C16:0), EC 3.6.1.26
   CDP-1,2-dihexadecanoylglycerol + H2O → CMP + 2 H+ + 1,2-dihexadecanoyl-sn-glycerol 3-phosphate  (cytoplasm)
   Genes: HK30_RS08700

63. Phosphatidylglycerol synthase (n-C16:0), EC 2.7.8.5
   CDP-1,2-dihexadecanoylglycerol + Glycerol 3-phosphate → CMP + H+ + Phosphatidylglycerophosphate (dihexadecanoyl, n-C16:0)  (cytoplasm)
   Genes: HK30_RS13445 or WP_002911537.1

64. phosphatidylglycerol phosphate phosphatase (n-C16:0), EC 3.1.3.27
   H2O + Phosphatidylglycerophosphate (dihexadecanoyl, n-C16:0) → Phosphatidylglycerol (dihexadecanoyl, n-C16:0) + phosphate  (cytoplasm)
   Genes: WP_004191729.1 or HK30_RS04170 or HK30_RS05205 or WP_002901779.1

65. Phosphatidylserine syntase (n-C16:0), EC 2.7.8.8
   CDP-1,2-dihexadecanoylglycerol + L-serine → CMP + H+ + phosphatidylserine (dihexadecanoyl, n-C16:0)  (cytoplasm)
   Genes: HK30_RS03045

66. Phosphatidylserine decarboxylase (n-C16:0), EC 4.1.1.65
   H+ + phosphatidylserine (dihexadecanoyl, n-C16:0) → CO2 + phosphatidylethanolamine (dihexadecanoyl, n-C16:0)  (cytoplasm)
   Genes: HK30_RS17230

67. 1-hexadecanoyl-sn-glycerol 3-phosphate O-acyltransferase (n-C16:0), EC 2.3.1.51
   1-hexadecanoyl-sn-glycerol 3-phosphate + Palmitoyl-ACP (n-C16:0ACP) → acyl carrier protein + 1,2-dihexadecanoyl-sn-glycerol 3-phosphate  (cytoplasm)
   Genes: HK30_RS17855 or WP_002916826.1

68. Lysophospholipase L1 (2-acylglycerophosphotidate, n-C16:0), EC 3.1.1.5
   1-hexadecanoyl-sn-glycerol 3-phosphate + H2O → Glycerol 3-phosphate + H+ + Hexadecanoate (n-C16:0)  (cytoplasm)
   Genes: HK30_RS07305 or WP_002883412.1

69. glycerol-3-phosphate acyltransferase (C16:1), EC 2.3.1.15
   Glycerol 3-phosphate + cis-hexadec-9-enoyl-[acyl-carrier protein] (n-C16:1) → 1-hexadec-9-enoyl-sn-glycerol 3-phosphate + acyl carrier protein  (cytoplasm)
   Genes: HK30_RS15435 or WP_002916866.1 or (HK30_RS0128150 and HK30_RS17710)

70. 1-hexadec-7-enoyl-sn-glycerol 3-phosphate O-acyltransferase (n-C16:1), EC 2.3.1.51
   1-hexadec-9-enoyl-sn-glycerol 3-phosphate + cis-hexadec-9-enoyl-[acyl-carrier protein] (n-C16:1) → acyl carrier protein + 1,2-dihexadec-9-enoyl-sn-glycerol 3-phosphate  (cytoplasm)
   Genes: HK30_RS17855 or WP_002916826.1

71. CDP-diacylglycerol synthetase (n-C16:1), EC 2.7.7.41
   CTP + H+ + 1,2-dihexadec-9-enoyl-sn-glycerol 3-phosphate → CDP-1,2-dihexadec-9-enoylglycerol + Diphosphate  (cytoplasm)
   Genes: WP_002889318.1 or HK30_RS21960

72. CDP-Diacylglycerol pyrophostatase (n-C16:1), EC 3.6.1.26
   CDP-1,2-dihexadec-9-enoylglycerol + H2O → CMP + 2 H+ + 1,2-dihexadec-9-enoyl-sn-glycerol 3-phosphate  (cytoplasm)
   Genes: HK30_RS08700

73. Phosphatidylglycerol synthase (n-C16:1), EC 2.7.8.5
   CDP-1,2-dihexadec-9-enoylglycerol + Glycerol 3-phosphate → CMP + H+ + Phosphatidylglycerophosphate (dihexadec-9-enoyl, n-C16:1)  (cytoplasm)
   Genes: WP_002911537.1 or HK30_RS13445

74. phosphatidylglycerol phosphate phosphatase (n-C16:1), EC 3.1.3.27
   H2O + Phosphatidylglycerophosphate (dihexadec-9-enoyl, n-C16:1) → Phosphatidylglycerol (dihexadec-9-enoyl, n-C16:1) + phosphate  (cytoplasm)
   Genes: HK30_RS04170 or WP_004191729.1 or WP_002901779.1 or HK30_RS05205

75. Phosphatidylserine syntase (n-C16:1), EC 2.7.8.8
   CDP-1,2-dihexadec-9-enoylglycerol + L-serine → CMP + H+ + phosphatidylserine (dihexadec-9-enoyl, n-C16:1)  (cytoplasm)
   Genes: HK30_RS03045

76. Phosphatidylserine decarboxylase (n-C16:1), EC 4.1.1.65
   H+ + phosphatidylserine (dihexadec-9-enoyl, n-C16:1) → CO2 + phosphatidylethanolamine (dihexadec-9enoyl, n-C16:1)  (cytoplasm)
   Genes: HK30_RS17230

77. Lysophospholipase L1 (2-acylglycerophosphotidate, n-C16:1), EC 3.1.1.5
   1-hexadec-9-enoyl-sn-glycerol 3-phosphate + H2O → Glycerol 3-phosphate + H+ + Hexadecenoate (n-C16:1)  (cytoplasm)
   Genes: WP_002883412.1 or HK30_RS07305

78. glycerol-3-phosphate acyltransferase (C18:0), EC 2.3.1.15
   Glycerol 3-phosphate + Octadecanoyl-ACP (n-C18:0ACP) → 1-octadecanoyl-sn-glycerol 3-phosphate + acyl carrier protein  (cytoplasm)
   Genes: HK30_RS15435 or WP_002916866.1 or (HK30_RS17710 and HK30_RS0128150)

79. stearoyl-1-acylglycerol-3-phosphate O-acyltransferase, EC 2.3.1.51
   1-octadecanoyl-sn-glycerol 3-phosphate + Stearoyl-CoA (n-C18:0CoA) → CoA + 1,2-dioctadecanoyl-sn-glycerol 3-phosphate  (cytoplasm)
   Genes: HK30_RS17855 or WP_002916826.1

80. CDP-diacylglycerol synthetase (n-C18:0), EC 2.7.7.41
   CTP + H+ + 1,2-dioctadecanoyl-sn-glycerol 3-phosphate → CDP-1,2-dioctadecanoylglycerol + Diphosphate  (cytoplasm)
   Genes: WP_002889318.1 or HK30_RS21960

81. CDP-Diacylglycerol pyrophostatase (n-C18:0), EC 3.6.1.26
   CDP-1,2-dioctadecanoylglycerol + H2O → CMP + 2 H+ + 1,2-dioctadecanoyl-sn-glycerol 3-phosphate  (cytoplasm)
   Genes: HK30_RS08700

82. Phosphatidylglycerol synthase (n-C18:0), EC 2.7.8.5
   CDP-1,2-dioctadecanoylglycerol + Glycerol 3-phosphate → CMP + H+ + Phosphatidylglycerophosphate (dioctadecanoyl, n-C18:0)  (cytoplasm)
   Genes: HK30_RS13445 or WP_002911537.1

83. phosphatidylglycerol phosphate phosphatase (n-C18:0), EC 3.1.3.27
   H2O + Phosphatidylglycerophosphate (dioctadecanoyl, n-C18:0) → Phosphatidylglycerol (dioctadecanoyl, n-C18:0) + phosphate  (cytoplasm)
   Genes: WP_004191729.1 or HK30_RS04170 or HK30_RS05205 or WP_002901779.1

84. Phosphatidylserine syntase (n-C18:0), EC 2.7.8.8
   CDP-1,2-dioctadecanoylglycerol + L-serine → CMP + H+ + phosphatidylserine (dioctadecanoyl, n-C18:0)  (cytoplasm)
   Genes: HK30_RS03045

85. Phosphatidylserine decarboxylase (n-C18:0), EC 4.1.1.65
   H+ + phosphatidylserine (dioctadecanoyl, n-C18:0) → CO2 + phosphatidylethanolamine (dioctadecanoyl, n-C18:0)  (cytoplasm)
   Genes: HK30_RS17230

86. 1-octadecanoyl-sn-glycerol 3-phosphate O-acyltransferase (n-C18:0), EC 2.3.1.51
   1-octadecanoyl-sn-glycerol 3-phosphate + Octadecanoyl-ACP (n-C18:0ACP) → acyl carrier protein + 1,2-dioctadecanoyl-sn-glycerol 3-phosphate  (cytoplasm)
   Genes: HK30_RS17855 or WP_002916826.1

87. Lysophospholipase L1 (2-acylglycerophosphotidate, n-C18:0), EC 3.1.1.5
   1-octadecanoyl-sn-glycerol 3-phosphate + H2O → Glycerol 3-phosphate + H+ + octadecanoate (n-C18:0)  (cytoplasm)
   Genes: WP_002883412.1 or HK30_RS07305

88. glycerol-3-phosphate acyltransferase (C18:1), EC 2.3.1.15
   Glycerol 3-phosphate + cis-octadec-11-enoyl-[acyl-carrier protein] (n-C18:1) → 1-octadec-11-enoyl-sn-glycerol 3-phosphate + acyl carrier protein  (cytoplasm)
   Genes: WP_002916866.1 or HK30_RS15435 or (HK30_RS0128150 and HK30_RS17710)

89. 1-octadec-7-enoyl-sn-glycerol 3-phosphate O-acyltransferase (n-C18:1), EC 2.3.1.51
   1-octadec-11-enoyl-sn-glycerol 3-phosphate + cis-octadec-11-enoyl-[acyl-carrier protein] (n-C18:1) → acyl carrier protein + 1,2-dioctadec-11-enoyl-sn-glycerol 3-phosphate  (cytoplasm)
   Genes: HK30_RS17855 or WP_002916826.1

90. CDP-diacylglycerol synthetase (n-C18:1), EC 2.7.7.41
   CTP + H+ + 1,2-dioctadec-11-enoyl-sn-glycerol 3-phosphate → CDP-1,2-dioctadec-11-enoylglycerol + Diphosphate  (cytoplasm)
   Genes: WP_002889318.1 or HK30_RS21960

91. CDP-Diacylglycerol pyrophostatase (n-C18:1), EC 3.6.1.26
   CDP-1,2-dioctadec-11-enoylglycerol + H2O → CMP + 2 H+ + 1,2-dioctadec-11-enoyl-sn-glycerol 3-phosphate  (cytoplasm)
   Genes: HK30_RS08700

92. Phosphatidylglycerol synthase (n-C18:1), EC 2.7.8.5
   CDP-1,2-dioctadec-11-enoylglycerol + Glycerol 3-phosphate → CMP + H+ + Phosphatidylglycerophosphate (dioctadec-11-enoyl, n-C18:1)  (cytoplasm)
   Genes: WP_002911537.1 or HK30_RS13445

93. phosphatidylglycerol phosphate phosphatase (n-C18:1), EC 3.1.3.27
   H2O + Phosphatidylglycerophosphate (dioctadec-11-enoyl, n-C18:1) → Phosphatidylglycerol (dioctadec-11-enoyl, n-C18:1) + phosphate  (cytoplasm)
   Genes: HK30_RS04170 or WP_004191729.1 or HK30_RS05205 or WP_002901779.1

94. Phosphatidylserine syntase (n-C18:1), EC 2.7.8.8
   CDP-1,2-dioctadec-11-enoylglycerol + L-serine → CMP + H+ + phosphatidylserine (dioctadec-11-enoyl, n-C18:1)  (cytoplasm)
   Genes: HK30_RS03045

95. Phosphatidylserine decarboxylase (n-C18:1), EC 4.1.1.65
   H+ + phosphatidylserine (dioctadec-11-enoyl, n-C18:1) → CO2 + phosphatidylethanolamine (dioctadec-11-enoyl, n-C18:1)  (cytoplasm)
   Genes: HK30_RS17230

96. Lysophospholipase L1 (2-acylglycerophosphotidate, n-C18:1), EC 3.1.1.5
   1-octadec-11-enoyl-sn-glycerol 3-phosphate + H2O → Glycerol 3-phosphate + H+ + octadecenoate (n-C18:1)  (cytoplasm)
   Genes: WP_002883412.1 or HK30_RS07305

97. anteisopentadecanoyl-glycerol-3-phosphate O-acyltransferase, EC 2.3.1.15
   fa4coa,Anteiso-C15:0 CoA Anteisopentadecanoyl-CoA + Glycerol 3-phosphate + H+ → 1-anteisopentadecanoyl-sn-glycerol 3-phosphate (12-methyl-tetradecanoyl, anteiso-C15) + CoA  (cytoplasm)
   Genes: WP_002916866.1 or HK30_RS15435 or (HK30_RS17710 and HK30_RS0128150)

98. anteisopentadecanoyl-1-acylglycerol-3-phosphate O-acyltransferase, EC 2.3.1.51
   1-anteisopentadecanoyl-sn-glycerol 3-phosphate (12-methyl-tetradecanoyl, anteiso-C15) + fa4coa,Anteiso-C15:0 CoA Anteisopentadecanoyl-CoA → CoA + H+ + 1,2-dianteisopentadecanoyl-sn-glycerol 3-phosphate (12-methyl-tetradecanoyl, anteiso-C15)  (cytoplasm)
   Genes: WP_002916826.1 or HK30_RS17855

99. anteisopentadecanoyl-phosphatidate cytidylyltransferase, EC 2.7.7.41
   CTP + H+ + 1,2-dianteisopentadecanoyl-sn-glycerol 3-phosphate (12-methyl-tetradecanoyl, anteiso-C15) → CDP-1,2-dianteisopentadecanoylglycerol (12-methyl-tetradecanoyl, anteiso-C15) + Diphosphate  (cytoplasm)
   Genes: WP_002889318.1 or HK30_RS21960

100. anteisopentadecanoyl-CDPdiacylglycerolsn-glycerol-3-phosphate 3-phosphatidyltransferase, EC 2.7.8.5
   CDP-1,2-dianteisopentadecanoylglycerol (12-methyl-tetradecanoyl, anteiso-C15) + Glycerol 3-phosphate → CMP + H+ + Phosphatidylglycerophosphate (12-methyl-tetradecanoyl, anteiso-C15)  (cytoplasm)
   Genes: WP_002911537.1 or HK30_RS13445

101. anteisopentadecanoyl-Phosphatidylglycerophosphate phosphohydrolase, EC 3.1.3.27
   H2O + Phosphatidylglycerophosphate (12-methyl-tetradecanoyl, anteiso-C15) → Phosphatidylglycerol (12-methyl-tetradecanoyl, anteiso-C15) + phosphate  (cytoplasm)
   Genes: WP_004191729.1 or HK30_RS04170 or WP_002901779.1 or HK30_RS05205

102. anteisopentadecanoyl-CDPdiacylglycerol-serine O-phosphatidyltransferase, EC 2.7.8.8
   CDP-1,2-dianteisopentadecanoylglycerol (12-methyl-tetradecanoyl, anteiso-C15) + L-serine → CMP + H+ + Phosphatidylserine (12-methyl-tetradecanoyl, anteiso-C15)  (cytoplasm)
   Genes: HK30_RS03045

103. anteisopentadecanoyl-phosphatidylserine decarboxylase, EC 4.1.1.65
   H+ + Phosphatidylserine (12-methyl-tetradecanoyl, anteiso-C15) → CO2 + Phosphatidylethanolamine (12-methyl-tetradecanoyl, anteiso-C15)  (cytoplasm)
   Genes: HK30_RS17230

104. anteisoheptadecanoyl-glycerol-3-phosphate O-acyltransferase, EC 2.3.1.15
   fa12coa,Anteiso-C17:0 CoA Anteisoheptadecanoyl-CoA + Glycerol 3-phosphate → 1-anteisoheptadecanoyl-sn-glycerol 3-phosphate (14-methyl-hexadecanoyl, anteiso-C17) + CoA  (cytoplasm)
   Genes: HK30_RS15435 or WP_002916866.1 or (HK30_RS17710 and HK30_RS0128150)

105. anteisoheptadecanoyl-1-acylglycerol-3-phosphate O-acyltransferase, EC 2.3.1.51
   1-anteisoheptadecanoyl-sn-glycerol 3-phosphate (14-methyl-hexadecanoyl, anteiso-C17) + fa12coa,Anteiso-C17:0 CoA Anteisoheptadecanoyl-CoA → CoA + 1,2-dianteisoheptadecanoyl-sn-glycerol 3-phosphate (14-methyl-hexadecanoyl, anteiso-C17)  (cytoplasm)
   Genes: HK30_RS17855 or WP_002916826.1

106. anteisoheptadecanoyl-phosphatidate cytidylyltransferase, EC 2.7.7.41
   CTP + H+ + 1,2-dianteisoheptadecanoyl-sn-glycerol 3-phosphate (14-methyl-hexadecanoyl, anteiso-C17) → CDP-1,2-dianteisoheptadecanoylglycerol (14-methyl-hexadecanoyl, anteiso-C17) + Diphosphate  (cytoplasm)
   Genes: WP_002889318.1 or HK30_RS21960

107. anteisoheptadecanoyl-CDPdiacylglycerolsn-glycerol-3-phosphate 3-phosphatidyltransferase, EC 2.7.8.5
   CDP-1,2-dianteisoheptadecanoylglycerol (14-methyl-hexadecanoyl, anteiso-C17) + Glycerol 3-phosphate → CMP + H+ + Phosphatidylglycerophosphate (14-methyl-hexadecanoyl, anteiso-C17)  (cytoplasm)
   Genes: HK30_RS13445 or WP_002911537.1

108. anteisoheptadecanoyl-Phosphatidylglycerophosphate phosphohydrolase, EC 3.1.3.27
   H2O + Phosphatidylglycerophosphate (14-methyl-hexadecanoyl, anteiso-C17) → Phosphatidylglycerol (14-methyl-hexadecanoyl, anteiso-C17) + phosphate  (cytoplasm)
   Genes: WP_004191729.1 or HK30_RS04170 or WP_002901779.1 or HK30_RS05205

Subsystem: Glycerophospholipid metabolism